Lysine metabolism in Staphylococcus aureus M0144
Subsystem of AGORA2 Staphylococcus aureus M0144, a genome-scale metabolic model of Staphylococcus aureus M0144, version 2.01. It holds 8 reactions and 8 genes.

1. 4-hydroxy-tetrahydrodipicolinate synthase (4HTHDS)
   L-Aspartate 4-semialdehyde + Pyruvate ⇌ 4-hydroxy-tetrahydrodipicolinate + H2O + H+  (cytosol)
   Genes: 1158511.3.2114.peg

2. 4-hydroxy-tetrahydrodipicolinate reductase (4HTHDR)
   4-hydroxy-tetrahydrodipicolinate + H+ + NADH ⇌ H2O + NAD+ + 2,3,4,5-Tetrahydrodipicolinate  (cytosol)
   Genes: 1158511.3.2115.peg

3. L,L-diaminopimelate aminotransferase (irreversible) (26DAPLLATi)
   L-glutamate + H2O + H+ + 2,3,4,5-Tetrahydrodipicolinate → LL-2,6-Diaminoheptanedioate + 2-Oxoglutarate  (cytosol)
   Genes: 1158511.3.2116.peg

4. diaminopimelate epimerase (DAPE), EC 5.1.1.7
   LL-2,6-Diaminoheptanedioate ⇌ meso-2,6-Diaminoheptanedioate  (cytosol)
   Genes: UG5_RS14650

5. diaminopimelate decarboxylase (DAPDC), EC 4.1.1.20
   meso-2,6-Diaminoheptanedioate + H+ → CO2 + L-lysine  (cytosol)
   Genes: 1158511.3.2464_21.peg

6. lysine decarboxylase (LYSDC), EC 4.1.1.18
   H+ + L-lysine → 1,5-Diaminopentane + CO2  (cytosol)
   Genes: UG5_RS10095

7. Acetyl-L,L-diaminopimelate aminotransferase (ACEDIPIT), EC 2.6.1.-
   2-Oxoglutarate + N6-Acetyl-LL-2,6-diaminoheptanedioate ⇌ N Acetyl L 2 amino 6 oxopimelate + L-glutamate  (cytosol)
   Genes: 1158511.3.2117.peg

8. N-acetyl-L,L-diaminopimelate deacetylase irreversible (DAPDAi)
   H2O + N6-Acetyl-LL-2,6-diaminoheptanedioate → LL-2,6-Diaminoheptanedioate + Acetate  (cytosol)
   Genes: 1158511.3.2118_18.peg